One subsystem of 1496.2126.PATRIC.KEGGprot.bhi (csbl/cdifficile_diet_interactions), a genome-scale metabolic model of an organism or community that the file does not name: 14 reactions and 13 genes.
The model file names no subsystems; reactions are grouped by the subsystem or pathway that their identifiers have in BiGG, VMH, KEGG or MetaCyc, so a group may be only a fragment of its pathway.
Gene identifiers with a prefix, such as cdc:CD196_3256, appear to be sequence matches in KEGG and can belong to other species.

1. CoA:apo-[acyl-carrier-protein] pantetheinephosphotransferase, EC 2.7.8.-, 2.7.8.7
   apo-ACP + CoA ⇌ Adenosine 3-5-bisphosphate + ACP  (cytosol)
   Genes: cdc:CD196_3256 or ahg:AHOG_18560

2. Acetolactate Synthase, EC 2.2.1.6
   2 Pyruvate + H+ → CO2 + ALCTT  (cytosol)
   Genes: cdf:CD630_15660

3. 2,3-Dihydroxy-3-Methylbutanoate:Nadp+ Oxidoreductase (Isomerizing), EC 1.1.1.86
   ALCTT + NADPH + H+ ⇌ NADP + 2,3-Dihydroxy-isovalerate  (cytosol)
   Genes: cdc:CD196_1436

4. 2,3-Dihydroxy-3-methylbutanoate hydro-lyase, EC 4.2.1.9
   2,3-Dihydroxy-isovalerate → H2O + 3-Methyl-2-oxobutanoate  (cytosol)
   Genes: cdf:CD630_20140

5. 3-CH3-2-OXOBUTANOATE-OH-CH3-XFER-RXN, EC 2.1.2.11
   3-Methyl-2-oxobutanoate + H2O + 5-10-Methylenetetrahydrofolate ⇌ 2-Dehydropantoate + Tetrahydrofolate  (cytosol)
   Genes: cdf:CD630_15130

6. (R)-Pantoate:NADP+ 2-oxidoreductase, EC 1.1.1.169
   NADP + Pantoate ⇌ NADPH + H+ + 2-Dehydropantoate  (cytosol)
   Genes: cdf:CD630_01880

7. ATP:pantothenate 4'-phosphotransferase, EC 2.7.1.33, 2.7.1.34
   Pantetheine + ATP ⇌ Phosphopantetheine + ADP + H+  (cytosol)
   Genes: cdc:CD196_3346

8. Pantetheine-Phosphate Adenylyltransferase, EC 2.7.7.3
   ATP + Phosphopantetheine → PPi + Dephospho-CoA  (cytosol)
   Genes: cdf:CD630_25580

9. Dephospho-Coa Kinase, EC 2.7.1.24
   ATP + Dephospho-CoA → ADP + CoA + H+  (cytosol)
   Genes: svi:Svir_25920 or cdf:CD630_11290

10. ATP:pantothenate 4'-phosphotransferase, EC 2.7.1.33
   N-Pantothenoylcysteine + ATP ⇌ ADP + H+ + (R)-4'-Phosphopantothenoyl-L-cysteine  (cytosol)
   Genes: cdc:CD196_3346

11. N-[(R)-4'-Phosphopantothenoyl]-L-cysteine carboxy-lyase, EC 4.1.1.36
   (R)-4'-Phosphopantothenoyl-L-cysteine + H+ → Phosphopantetheine + CO2  (cytosol)
   Genes: cdf:CD630_25870 or gac:GACE_1883

12. ATP:pantothenate 4-phosphotransferase
   H2O [cytosol] + ATP [cytosol] + PAN [extracellular] → ADP [cytosol] + Phosphate [cytosol] + H+ [cytosol] + PAN [cytosol]

13. ATP:pantothenate 4'-phosphotransferase, EC 2.7.1.33
   ATP + PAN ⇌ ADP + H+ + 4-phosphopantothenate  (cytosol)
   Genes: cdc:CD196_3346

14. (R)-4'-Phosphopantothenate:L-Cysteine Ligase, EC 6.3.2.5
   4-phosphopantothenate + CTP + L-Cysteine → PPi + CMP + 2 H+ + (R)-4'-Phosphopantothenoyl-L-cysteine  (cytosol)
   Genes: cdf:CD630_25870 or gac:GACE_1883

Genes: cdf:CD630_15130, cdf:CD630_20140, cdf:CD630_25870, gac:GACE_1883, cdc:CD196_1436, svi:Svir_25920, cdf:CD630_11290, cdc:CD196_3256, ahg:AHOG_18560, cdf:CD630_15660, cdf:CD630_01880, cdf:CD630_25580, cdc:CD196_3346

Subsystem: Pantothenate and CoA biosynthesis